One subsystem of Faecalibacterium prausnitzii A2 165 (maitevs/proyecto_redes), a genome-scale metabolic model of Faecalibacterium prausnitzii: 14 reactions and 8 genes.
The model file names no subsystems; reactions are grouped by the subsystem or pathway that their identifiers have in BiGG, VMH, KEGG or MetaCyc, so a group may be only a fragment of its pathway.

reaction | equation | compartment | EC | gene rule | PMID
Guanosine Aminohydrolase | Guanosine + H+ + H2O ⇌ Ammonium + Xanthosine | cytosol | 3.5.4.15 | g.1372.peg.2330 | -
ITPcytidine 5-phosphotransferase | Cytidine + ITP(3-) → CMP + H+ + IDP(3-) | cytosol | - | g.1372.peg.2580 or g.1372.peg.2702 | -
ATP:dUMP Phosphotransferase | ATP-energy + DUMP ⇌ ADP + DUDP | cytosol | - | g.1372.peg.336 | -
Adenylate kinase (dUTP) | AMP + DUTP ⇌ ADP + DUDP | cytosol | - | 411483.3.2227_17.peg | -
ATP:AMP Phosphotransferase Ec:2.7.4.11 | ATP-energy + DAMP(2-) ⇌ ADP + DADP | cytosol | - | g.1372.peg.1465 | -
Adenylate kinase (dATP) | AMP + DATP ⇌ ADP + DADP | cytosol | - | 411483.3.2227_17.peg | -
UTPcytidine 5-phosphotransferase | Cytidine + UTP → CMP + H+ + UDP | cytosol | - | g.1372.peg.1588 or g.1372.peg.2543 | -
Thymidylate synthase  (Flavin-dependent, NAD) | FADH2 + DUMP + 5,10-Methylenetetrahydrofolate → FAD + 5,6,7,8-Tetrahydrofolate + DTMP + H+ | cytosol | - | - | -
Deoxycytidine kinase | ATP-energy + Deoxycytidine ⇌ ADP + DCMP + H+ | cytosol | - | - | -
Uridine triphosphate:AMP phosphotransferase | AMP + UTP ⇌ ADP + UDP | cytosol | - | 411483.3.2227_17.peg | -
Adenylate kinase (dTTP) | AMP + DTTP ⇌ ADP + DTDP | cytosol | - | 411483.3.2227_17.peg | -
Adenylate kinase (CTP) | AMP + CTP ⇌ ADP + CDP | cytosol | - | 411483.3.2227_17.peg | -
Adenylate kinase (dCTP) | AMP + DCTP ⇌ ADP + DCDP | cytosol | - | 411483.3.2227_17.peg | -
Adenylate kinase (dGTP) | AMP + DGTP ⇌ ADP + DGDP | cytosol | - | 411483.3.2227_17.peg | -

Subsystem: Nucleotide interconversion